One subsystem of AGORA2 Streptococcus agalactiae GB00955, a genome-scale metabolic model of Streptococcus agalactiae GB00955, version 2.01: 11 reactions and 11 genes.

1. acetyl-CoA C-acyltransferase (butanoyl-CoA) (r), EC 2.3.1.16
   Acetyl-CoA + Butanoyl-CoA <-> 3-Oxohexanoyl-CoA + CoA  (cytosol)
   Genes: SAG0369_RS111025 or (WP_000796105.1 or SAG0369_RS111025)

2. acetyl-CoA C-acyltransferase (hexanoyl-CoA) (r), EC 2.3.1.16
   Acetyl-CoA + Hexanoyl-CoA (n-C6:0CoA) <-> 3-Oxooctanoyl-CoA + CoA  (cytosol)
   Genes: SAG0369_RS111025

3. acetyl-CoA C-acyltransferase (octanoyl-CoA) (r), EC 2.3.1.16
   Acetyl-CoA + Octanoyl-CoA (n-C8:0CoA) <-> 3-Oxodecanoyl-CoA + CoA  (cytosol)
   Genes: SAG0369_RS111025

4. acetyl-CoA C-acyltransferase (decanoyl-CoA) (r), EC 2.3.1.16
   Acetyl-CoA + Decanoyl-CoA (n-C10:0CoA) <-> 3-Oxododecanoyl-CoA + CoA  (cytosol)
   Genes: SAG0369_RS111025

5. acetyl-CoA C-acyltransferase (dodecanoyl-CoA) (r), EC 2.3.1.16
   Acetyl-CoA + Dodecanoyl-CoA (n-C12:0CoA) <-> 3-Oxotetradecanoyl-CoA + CoA  (cytosol)
   Genes: SAG0369_RS111025

6. acetyl-CoA C-acyltransferase (tetradecanoyl-CoA) (r), EC 2.3.1.16
   Acetyl-CoA + Tetradecanoyl-CoA (n-C14:0CoA) <-> 3-oxopalmitoyl-CoA(4-) + CoA  (cytosol)
   Genes: SAG0369_RS111025

7. Acetyl Coenzyme A Acp Transacylase, EC 2.3.1.38
   acyl carrier protein + Acetyl-CoA <-> Acetyl-ACP + CoA  (cytosol)
   Genes: SAG0369_RS113795 and (SAG0369_RS119455 or SAG0369_RS113770)

8. (3S)-3-Hydroxyacyl-CoA:NAD+ oxidoreductase
   (S)-3-Hydroxyacyl-CoA + NAD+ <-> 3-Oxoacyl-CoA + H+ + NADH  (cytosol)
   Genes: SAG0369_RS117085

9. (S)-3-Hydroxybutanoyl-CoA:NADP+ oxidoreductase
   3-Hydroxybutanoyl-CoA + NADP+ <-> Acetoacetyl-CoA + 2 H+ + NADPH  (cytosol)
   Genes: SAG0369_RS117085 or WP_000153115.1

10. Malonyl Coenzyme A-Acp Transacylase, EC 2.3.1.85
   acyl carrier protein + Malonyl-CoA <-> CoA + Malonyl-[acyl-carrier protein]  (cytosol)
   Genes: SAG0369_RS113780 or fabD [WP_001044779.1]

11. Palmitoyl-CoA:retinol O-acyltransferase
   O2 + Palmitoyl-CoA (n-C16:0CoA) + All-trans-Retinol -> Retinyl Palmitate + CoA + H2O  (cytosol)
   Genes: SAG0369_RS112545 or WP_032455382.1

Genes: SAG0369_RS111025, WP_000796105.1, SAG0369_RS113795, SAG0369_RS119455, SAG0369_RS113770, SAG0369_RS117085, WP_000153115.1, SAG0369_RS113780, fabD, SAG0369_RS112545, WP_032455382.1

Subsystem: Fatty acid oxidation